Benzoate degradation in Sphingomonas phyllosphaerae
Subsystem of Sphingomonas_phyllosphaerae_5_2_SEED_model (roschlec/phdproject), a genome-scale metabolic model of Sphingomonas phyllosphaerae. It holds 4 reactions and 5 genes.
The model file names no subsystems; reactions are grouped by the subsystem or pathway that their identifiers have in BiGG, VMH, KEGG or MetaCyc, so a group may be only a fragment of its pathway.

1. (S)-3-Hydroxybutanoyl-CoA:NADP+ oxidoreductase (rxn01452_c0), EC 1.1.1.157
   NADP + (S)-3-Hydroxybutyryl-CoA ⇌ NADPH + H+ + Acetoacetyl-CoA  (cytosol_0)
   Genes: fig|6666666.260994.peg.1275 or fig|6666666.260994.peg.1275

2. rxn03871 (rxn03871_c0), EC 3.1.2.-
   H2O + 2-Oxocyclohexane-1-carbonyl-CoA ⇌ 2 H+ + Pimeloyl-CoA  (cytosol_0)
   Genes: fig|6666666.260994.peg.1187

3. 4-Carboxymuconolactone carboxy-lyase (rxn02483_c0), EC 4.1.1.44
   H+ + 4-Carboxymuconolactone → CO2 + 3-oxoadipate-enol-lactone  (cytosol_0)
   Genes: fig|6666666.260994.peg.2410 or fig|6666666.260994.peg.1975

4. 4-Carboxymethylbut-3-en-4-olide enol-lactonohydrolase (rxn02144_c0), EC 3.1.1.24
   H2O + 3-oxoadipate-enol-lactone → H+ + 3-Oxoadipate  (cytosol_0)
   Genes: fig|6666666.260994.peg.1129

Genes: fig|6666666.260994.peg.1275, fig|6666666.260994.peg.1187, fig|6666666.260994.peg.2410, fig|6666666.260994.peg.1975, fig|6666666.260994.peg.1129